One subsystem of Arnold2014_WT_Cntl_Loopless_Rmax (HAHerrmann/FluxSamplingCol0Fum2), a genome-scale metabolic model of Arabidopsis thaliana: 7 reactions and 17 genes.

1. Thr aldolase, EC 4.1.2.5
   Threonine => Acetaldehyde + Glycine  (cytosol)
   Genes: THA1

2. ACD oxidoreductase, EC 1.2.1.3
   Acetaldehyde + NAD+ + H2O, water => NADH + Acetate + H+, proton  (cytosol)
   Genes: ALDH22A1 or ALDH2C4 or ALDH3F1 or ALDH3H1 or ALDH7B4

3. Catalase, EC 1.11.1.6
   2 Hydrogen peroxide => 2 H2O, water + O2, oxygen  (chloroplast)
   Genes: 4*(CAT3 or CAT1 or CAT2) Closed in the default model.

4. GCA oxidase, EC 1.1.3.15
   O2, oxygen + Glycolate => Hydrogen peroxide + Glyoxylate  (chloroplast)
   Genes: GOX1 or GOX2 Closed in the default model.

5. Ser:GLX aminotransferase, EC 2.6.1.45
   Glyoxylate + Serine => Hydroxypyruvate + Glycine  (chloroplast)
   Genes: 2*(AGT

6. GCEA dehydrogenase, EC 1.1.1.29
   NADH + Hydroxypyruvate + H+, proton => NAD+ + Glycerate  (chloroplast)
   Genes: HPR

7. Glu:GLX aminotransferase, EC 2.6.1.4
   Glutamate + Glyoxylate => alpha-Ketoglutarate, 2-Oxoglutarate + Glycine  (chloroplast)
   Genes: GGT1 or AOAT2 Closed in the default model.

Subsystem: glycine synthesis